Glyoxylate Metabolism in Escherichia coli (genome 562.34018)
Subsystem of BiGGr 562_34018, a genome-scale metabolic model of Escherichia coli (genome 562.34018). It holds 5 reactions and 4 genes.
The model file names no subsystems; reactions are grouped by the subsystem or pathway that their identifiers have in BiGG, VMH, KEGG or MetaCyc, so a group may be only a fragment of its pathway.

1. glycerate kinase, EC 2.7.1.31
   ATP(4-) + D-glycerate -> 3-phosphonato-D-glycerate(3-) + ADP(3-) + hydron  (cytosol)
   Genes: NCNIDKKO_02145

2. glyoxalate carboligase, EC 4.1.1.47
   2 glyoxylate + hydron -> 2-hydroxy-3-oxopropanoate + carbon dioxide  (cytosol)
   Genes: NCNIDKKO_02138

3. Glycolate dehydrogenase (NAD), EC 1.1.1.26, 1.1.1.29, 1.1.1.79
   glyoxylate + hydron + NADH(2-) -> glycolate + NAD(1-)  (cytosol)
   Genes: NCNIDKKO_00173 or NCNIDKKO_02837

4. Glycolate dehydrogenase (NADP), EC 1.1.1.79
   glyoxylate + hydron + NADPH(4-) -> glycolate + NADP(3-)  (cytosol)
   Genes: NCNIDKKO_02837 or NCNIDKKO_00173

5. Dehydroglycine Hydratase
   dehydroglycinate + water + hydron -> glyoxylate + ammonium  (cytosol)
   Genes: none (spontaneous)